One subsystem of Path2Models BMID000000140459, a genome-scale metabolic model of Bifidobacterium longum (strain NCC 2705): 7 reactions and 5 genes.
The model assigns no subsystems; reactions are grouped by the KEGG pathway of their KEGG reaction, so a group may be only a fragment of its pathway. Arrows are two-way because the pipeline did not curate directions.

reaction | equation | compartment | EC | gene rule | PMID
5,10-Methylenetetrahydrofolate:glycine hydroxymethyltransferase | (6R)-5,10-methylenetetrahydrofolate + H2O + glycine <=> L-serine + (6S)-5,6,7,8-tetrahydrofolate | intracellular | 2.1.2.1 | BL1035 or MetaCyc_GI1E_700_MONOMER | -
RXN-5341.c | H2O + linamarin <=> beta-D-glucose + 2-hydroxy-2-methylpropanenitrile | intracellular | 3.2.1.21 | BL1757 or MetaCyc_GI1E_1748_MONOMER | -
RXN-9674.c | beta-D-glucose + (2R)-2-hydroxy-2-methylbutanenitrile <=> lotaustralin + H2O | intracellular | 3.2.1.21 | BL1757 or MetaCyc_GI1E_1748_MONOMER | -
RXN-9588.c | H2O + dhurrin <=> beta-D-glucose + (S)-4-hydroxymandelonitrile | intracellular | 3.2.1.-, 3.2.1.21 | BL1757 | -
amygdalin beta-glucosidase | H2O + (R)-amygdalin <=> (R)-prunasin + D-glucopyranose | intracellular | 3.2.1.117, 3.2.1.21 | BL1757 | -
(R)-Prunasin beta-D-glucohydrolase | H2O + (R)-prunasin <=> mandelonitrile + D-glucopyranose | intracellular | 3.2.1.118, 3.2.1.21 | BL1757 | -
L-Asparagine amidohydrolase | NH4(+) + L-aspartate(1-) <=> L-asparagine zwitterion + H2O | intracellular | 3.5.1.1, 3.5.1.38, 3.5.5.4 | MetaCyc_GI1E_810_MONOMER | -

Genes: BL1035, MetaCyc_GI1E_700_MONOMER, BL1757, MetaCyc_GI1E_1748_MONOMER, MetaCyc_GI1E_810_MONOMER

Subsystem: Cyanoamino acid metabolism